iFermCell356 (e-taan/JIMB): Anaplerotic Reactions
Organism: an organism or community that the file does not name
6 reactions.
The model file names no subsystems; reactions are grouped by the subsystem or pathway that their identifiers have in BiGG, VMH, KEGG or MetaCyc, so a group may be only a fragment of its pathway.

reaction | equation | compartment | EC | gene rule | PMID
PPA: Inorganic diphosphatase | H2O + Diphosphate → 2 xylose-D + H+ | cytosol | 3.6.1.1 | - | -
ICL: Isocitrate lyase | Isocitrate ⇌ Glyxoxylate + Succinate | cytosol | 4.1.3.1 | - | -
MALS: Malate synthase | Acetyl-CoA + Glyxoxylate + H2O → CoA + H+ + L-Malate | cytosol | 2.3.3.9 | - | -
ME1: Malic Enzyme (NAD) | L-Malate + NAD+ → Pyruvate + NADH + CO2 | cytosol | 1.1.1.38, 1.1.1.39 | - | -
PPCK: Phosphoenolpyruvate carboxykinase | ATP [cytosol] + Oxaloacetate [cytosol] + ATP_SLP [extracellular space] → Phosphoenolpyruvate [cytosol] + ADP [cytosol] + CO2 [cytosol] | several | 4.1.1.49 | - | -
PPC: Phosphoenolpyruvate carboxylase | CO2 + H2O + Phosphoenolpyruvate → H+ + Oxaloacetate + xylose-D | cytosol | 4.1.1.31 | - | -